# Cardiolipin Biosynthesis CL(10:0/10:0/i-20:0/a-25:0) (PW177540)

Organism: Homo sapiens
Category: Metabolic

## Summary
Cardiolipin (CL) is an important component of the inner mitochondrial membrane where it constitutes about 20% of the total lipid composition. It is essential for the optimal function of numerous enzymes that are involved in mitochondrial energy metabolism (Wikipedia). Cardiolipin biosynthesis occurs mainly in the mitochondria, but there also exists an alternative synthesis route for CDP-diacylglycerol that takes place in the endoplasmic reticulum. This second route may supplement this pathway. All membrane-localized enzymes are coloured dark green in the image. First, dihydroxyacetone phosphate (or glycerone phosphate) from glycolysis is used by the cytosolic enzyme glycerol-3-phosphate dehydrogenase [NAD(+)] to synthesize sn-glycerol 3-phosphate. Second, the mitochondrial outer membrane enzyme glycerol-3-phosphate acyltransferase esterifies an acyl-group to the sn-1 position of sn-glycerol 3-phosphate to form 1-acyl-sn-glycerol 3-phosphate (lysophosphatidic acid or LPA). Third, the enzyme 1-acyl-sn-glycerol-3-phosphate acyltransferase converts LPA into phosphatidic acid (PA or 1,2-diacyl-sn-glycerol 3-phosphate) by esterifying an acyl-group to the sn-2 position of the glycerol backbone. PA is then transferred to the inner mitochondrial membrane to continue cardiolipin synthesis. Fourth, magnesium-dependent phosphatidate cytidylyltransferase catalyzes the conversion of PA into CDP-diacylglycerol. Fifth, CDP-diacylglycerol--glycerol-3-phosphate 3-phosphatidyltransferase synthesizes phosphatidylglycerophosphate (PGP). Sixth, phosphatidylglycerophosphatase and protein-tyrosine phosphatase dephosphorylates PGP to form phosphatidylglycerol (PG). Last, cardiolipin synthase catalyzes the synthesis of cardiolipin by transferring a phosphatidyl group from a second CDP-diacylglycerol to PG. It requires a divalent metal cation cofactor.

## Reactions among these elements
1. Dihydroxyacetone phosphate + NADH => Glycerol 3-phosphate + NAD; catalyst: Glycerol-3-phosphate dehydrogenase [NAD(+)], cytoplasmic (GPD1)
2. Decanoyl-CoA + Glycerol 3-phosphate => Coenzyme A + LysoPA(10:0/0:0); catalyst: Glycerol-3-phosphate acyltransferase (GPAM), glycerol-3-phosphate acyltransferase
3. LysoPA(10:0/0:0) + Decanoyl-CoA => Coenzyme A + PA(10:0/10:0); catalyst: 1-Acyl-sn-glycerol-3-phosphate acyltransferase epsilon

## Proteins
Glycerol-3-phosphate dehydrogenase [NAD(+)], cytoplasmic (GPD1, P21695); 1-Acyl-sn-glycerol-3-phosphate acyltransferase epsilon (AGPAT5, Q9NUQ2); Phosphatidate cytidylyltransferase 2 (CDS2, O95674); CDP-diacylglycerol--glycerol-3-phosphate 3-phosphatidyltransferase, mitochondrial (PGS1, Q32NB8); Phosphatidylglycerophosphatase and protein-tyrosine phosphatase 1 (PTPMT1, Q8WUK0); Cardiolipin synthase (CRLS1, Q9UJA2); Glycerol-3-phosphate acyltransferase

## Genes in the diagram
GPAM

## Metabolites
CDP-DG(10:0/10:0); CDP-DG(i-20:0/a-25:0); Coenzyme A; Cytidine monophosphate; Cytidine triphosphate; Decanoyl-CoA; Dihydroxyacetone phosphate; Glycerol 3-phosphate; Hydrogen Ion; LysoPA(10:0/0:0); NAD; NADH; PA(10:0/10:0); PG(16:0/16:0); PGP(10:0/10:0); Phosphate; Pyrophosphate; Water

## References
PMID 16678169, PMID 21173190, PMID 22409430, PMID 18238778, PMID 16460752